De Novo Triacylglycerol Biosynthesis TG(14:1(9Z)/14:1(9Z)/18:1(9Z)) (SMP0064343, PW065353)

Organism: Mus musculus
Category: Metabolic

Summary:
A triglyceride (TG, triacylglycerol, TAG, or triacylglyceride) is an ester derived from glycerol and three fatty acids. Triglycerides are the main constituents of body fat in humans and other animals, as well as vegetable fat. They are also present in the blood to enable the bidirectional transference of adipose fat and blood glucose from the liver, and are a major component of human skin oils (Wikipedia). De novo biosynthesis of triglycerides is also known as the phosphatidic acid pathway, and it is mainly associated with the liver and adipose tissue. All membrane-localized enzymes are coloured dark green in the image. First, dihydroxyacetone phosphate (or glycerone phosphate) from glycolysis is used by the cytosolic enzyme glycerol-3-phosphate dehydrogenase [NAD(+)] to synthesize sn-glycerol 3-phosphate. Second, the mitochondrial outer membrane enzyme glycerol-3-phosphate acyltransferase esterifies an acyl-group to the sn-1 position of sn-glycerol 3-phosphate to form 1-acyl-sn-glycerol 3-phosphate (lysophosphatidic acid or LPA). The next three steps are localized to the endoplasmic reticulum membrane. The enzyme 1-acyl-sn-glycerol-3-phosphate acyltransferase converts LPA into phosphatidic acid (1,2-diacyl-sn-glycerol 3-phosphate) by esterifying an acyl-group to the sn-2 position of the glycerol backbone. Next, magnesium-dependent phosphatidate phosphatase catalyzes the conversion of phosphatidic acid into diacylglycerol. Last, the enzyme diacylglycerol O-acyltransferase synthesizes triacylglycerol from diacylglycerol and a fatty acyl-CoA.

Reactions:
1. NADH + Dihydroxyacetone phosphate + Hydrogen Ion => NAD + Glycerol 3-phosphate; enzyme: Glycerol-3-phosphate dehydrogenase [NAD(+)], cytoplasmic (Gpd1)
2. Myristoleoyl-CoA + Glycerol 3-phosphate => Coenzyme A + LPA(14:1(9Z)/0:0); enzyme: Glycerol-3-phosphate acyltransferase 1, mitochondrial (Gpam)
3. Transport: LPA(14:1(9Z)/0:0) [Mitochondrial Outer Membrane] => LPA(14:1(9Z)/0:0) [Endoplasmic Reticulum Membrane]
4. Myristoleoyl-CoA + LPA(14:1(9Z)/0:0) => Coenzyme A + PA(14:1(9Z)/14:1(9Z)); enzyme: 1-acyl-sn-glycerol-3-phosphate acyltransferase beta (Agpat2)
5. Water + PA(14:1(9Z)/14:1(9Z)) => DG(14:1(9Z)/14:1(9Z)/0:0) + Phosphate; enzyme: Phosphatidate phosphatase LPIN1 (Lpin1)
6. Oleoyl-CoA + DG(14:1(9Z)/14:1(9Z)/0:0) => Coenzyme A + TG(14:1(9Z)/14:1(9Z)/18:1(9Z)); enzyme: Diacylglycerol O-acyltransferase 1 (Dgat1)

Linked pathways:
Glycolysis via Dihydroxyacetone phosphate

Proteins:
Diacylglycerol O-acyltransferase 1 (Dgat1, Q9Z2A7); Glycerol-3-phosphate acyltransferase 1, mitochondrial (Gpam, Q61586); Phosphatidate phosphatase LPIN1 (Lpin1, Q91ZP3); 1-acyl-sn-glycerol-3-phosphate acyltransferase beta (Agpat2, Q8K3K7); Glycerol-3-phosphate dehydrogenase [NAD(+)], cytoplasmic (Gpd1, P13707)

Metabolites:
Coenzyme A; DG(14:1(9Z)/14:1(9Z)/0:0); Dihydroxyacetone phosphate; Glycerol 3-phosphate; Hydrogen Ion; LPA(14:1(9Z)/0:0); Myristoleoyl-CoA; NAD; NADH; Oleoyl-CoA; PA(14:1(9Z)/14:1(9Z)); Phosphate; TG(14:1(9Z)/14:1(9Z)/18:1(9Z)); Water